One subsystem of MEint283 (joshamilton/Hamilton_acI_2017), a genome-scale metabolic model of an organism or community that the file does not name: 4 reactions and 3 genes.
The model file names no subsystems; reactions are grouped by the subsystem or pathway that their identifiers have in BiGG, VMH, KEGG or MetaCyc, so a group may be only a fragment of its pathway.

- D-Glucosamine1-phosphate → N-Acetyl-D-glucosamine1-phosphate in the cytosol. Acetyl-CoA:D-glucosamine-1-phosphate N-acetyltransferase (EC 2.3.1.157), encoded by MEint283_CDS_1053 and MEint283_CDS_1053.
- UTP + N-Acetyl-D-glucosamine1-phosphate ⇌ UDP-N-acetylglucosamine in the cytosol. UTP:N-acetyl-alpha-D-glucosamine-1-phosphate uridylyltransferase (EC 2.7.7.23), encoded by MEint283_CDS_1053 and MEint283_CDS_1053.
- D-Glucosamine1-phosphate ⇌ D-Glucosamine phosphate in the cytosol. D-Glucosamine 1-phosphate 1,6-phosphomutase (EC 5.4.2.10), encoded by MEint283_CDS_1124.
- UDP-MurNAc ⇌ UDP-N-acetylglucosamine enolpyruvate in the cytosol. UDP-N-acetylmuramate:NADP+ oxidoreductase (EC 1.1.1.158, 1.3.1.98), encoded by MEint283_CDS_1260.

Subsystem: Amino sugar and nucleotide sugar metabolism